Pathway: Base excision repair - Streptococcus agalactiae CNCTC 10/84
KEGG pathway sagn03410
Organism: Streptococcus agalactiae CNCTC 10/84 (Prokaryotes > Bacteria > Bacilli > Streptococcus)
Genes are placed on KEGG's reference pathway by orthology. The organism may not use every step.
Class: Genetic Information Processing > Replication and repair

Base excision repair (BER) is the predominant DNA damage repair pathway for the processing of small base lesions, derived from oxidation and alkylation damages. BER is normally defined as DNA repair initiated by lesion-specific DNA glycosylases and completed by either of the two sub-pathways: short-patch BER where only one nucleotide is replaced and long-patch BER where 2-13 nucleotides are replaced. Each sub-pathway of BER relies on the formation of protein complexes that assemble at the site of the DNA lesion and facilitate repair in a coordinated fashion. This process of complex formation appears to provide an increase in specificity and efficiency to the BER pathway, thereby facilitating the maintenance of genome integrity by preventing the accumulation of highly toxic repair intermediates.

## Genes
* nth (W903_0591): endonuclease III [K10773; EC 3.2.2.-, 4.2.99.18]
* ung (W903_1239): uracil-DNA glycosylase [K03648; EC 3.2.2.27]
* mutY (W903_1704): A/G-specific adenine glycosylase [K03575; EC 3.2.2.31]
* mutM (W903_1501): formamidopyrimidine-DNA glycosylase [K10563; EC 3.2.2.23, 4.2.99.18]
* W903_1999: methyladenine glycosylase family protein [K01246; EC 3.2.2.20]
* W903_1563: exodeoxyribonuclease III family protein [K01142; EC 3.1.11.2]
* polA (W903_0483): DNA polymerase I [K02335; EC 2.7.7.7]
* recJ (W903_1291): single-stranded-DNA-specific exonuclease RecJ [K07462; EC 3.1.-.-]
* ligA (W903_0940): DNA ligase, NAD-dependent [K01972; EC 6.5.1.2]
